One subsystem of AGORA2 Lactobacillus gasseri SJ 9E US, a genome-scale metabolic model of Lactobacillus gasseri SJ 9E US, version 2.01: 8 reactions and 14 genes.
Reactions are grouped by the subsystem they have in other AGORA2 strains.

- 4 Fe2+ + 4 proton + O2 → 4 Fe3+ + 2 Water in the cytoplasm. Ferroxidase (EC 1.16.3.1), encoded by HMPREF0516_RS00520 or HMPREF0516_RS02000.
- ATP + GTP → AMP + Guanosine 3-diphosphate 5-triphosphate + proton in the cytoplasm. GTP diphosphokinase (EC 2.7.6.5), encoded by HMPREF0516_RS01395 or WP_003646968.1 or HMPREF0516_RS00670 or WP_003656472.1 or WP_003647440.1 or HMPREF0516_RS03835.
- Water + NMN → hydrogenphosphate + N-Ribosylnicotinamide in the cytoplasm. 5-Nucleotidase (dTMP) (EC 3.1.3.35, 3.1.3.5, 3.1.3.89), encoded by HMPREF0516_RS02430.
- 4-(1-D-Ribitylamino)-5-aminouracil + 3,4-dihydroxy-2-butanone 4-phosphate → 6,7-Dimethyl-8-(1-D-ribityl)lumazine + 2 Water + hydrogenphosphate in the cytoplasm. riboflavin synthase (EC 2.5.1.9), encoded by 575603.3.391_8.peg.
- FMN + Water → hydrogenphosphate + Riboflavin in the cytoplasm. Acid Phosphatase (FMN) (EC 3.1.3.2), encoded by WP_003646945.1.
- ATP + Riboflavin → ADP + FMN + proton in the cytoplasm. Riboflavin Kinase (EC 2.7.1.26), encoded by 575603.3.237_17_19.peg.
- ATP + FMN + proton → Flavin adenine dinucleotide oxidized + Diphosphate in the cytoplasm. FMN Adenylyltransferase (EC 2.7.7.2), encoded by 575603.3.237_17_19.peg.
- FMN + proton + Nicotinamide adenine dinucleotide - reduced → Reduced FMN + Nicotinamide adenine dinucleotide in the cytoplasm. FMN reductase (EC 1.5.1.29), encoded by WP_003656179.1 or WP_003646652.1.

Subsystem: Vitamin B2 metabolism